Ubiquinone and other terpenoid-quinone biosynthesis in Latilactobacillus curvatus
Subsystem of Latilactobacillus_curvatus_ELA214062__testmultiplegenomes.RAST.fbamodel (TheMEMOLab/SalmonMicrobialGenomeAtlas_SMGA), a genome-scale metabolic model of Latilactobacillus curvatus. It holds 11 reactions and 1 gene.
The model file names no subsystems; reactions are grouped by the subsystem or pathway that their identifiers have in BiGG, VMH, KEGG or MetaCyc, so a group may be only a fragment of its pathway.

reaction | equation | compartment | EC | gene rule | PMID
rxn00527_c0: L-Tyrosine:2-oxoglutarate aminotransferase | 2-Oxoglutarate + L-Tyrosine ⇌ L-Glutamate + p-hydroxyphenylpyruvate | cytosol_0 | 2.6.1.1, 2.6.1.5, 2.6.1.57 | Latilactobacillus_curvatus_ELA214062__testmultiplegenomes.RAST.CDS.1103 | -
rxn02832_c0: 1R 6R 6 hydroxy 2 succinylcyclohexa 2 4 diene 1 carboxylate hydrolyase 2 succinylbenzoate forming | SHCHC → Succinylbenzoate + H2O | cytosol_0 | 4.2.1.113 | unknown gene | -
rxn02831_c0: O-Succinylbenzoate:CoA ligase (AMP-forming) | CoA + Succinylbenzoate + ATP → AMP + H+ + PPi + Succinylbenzoyl-CoA | cytosol_0 | 6.2.1.26 | unknown gene | -
rxn03395_c0: S adenosyl L methionine 3 all trans octaprenylbenzene 1 2 diol 2 O methyltransferase | 2-Octaprenyl-6-hydroxyphenol + S-Adenosyl-L-methionine → H+ + S-Adenosyl-homocysteine + 2-Octaprenyl-6-methoxyphenol | cytosol_0 | 2.1.1.222 | unknown gene | -
rxn03396_c0: rxn03396 | O2 + 2-Octaprenyl-6-methoxyphenol + NADPH → H2O + NADP + 2-Octaprenyl-6-methoxy-1,4-benzoquinone + H+ | cytosol_0 | 1.14.13.- | unknown gene | -
rxn03397_c0 | 2-Octaprenyl-6-methoxy-1,4-benzoquinone + S-Adenosyl-L-methionine → S-Adenosyl-homocysteine + 2-Octaprenyl-3-methyl-6-methoxy-1,4-benzoquinone + H+ | cytosol_0 | 2.1.1.201 | unknown gene | -
rxn04139_c0: 2 Octaprenyl 3 methyl 6 methoxy 1 4 benzoquinone NADPH2 oxygen oxidoreductase | NADPH + H+ + 2-Octaprenyl-3-methyl-6-methoxy-1,4-benzoquinone + O2 → 2-Octaprenyl-3-methyl-5-hydroxy-6-methoxy-1,4-benzoquinone + NADP + H2O | cytosol_0 | 1.14.13.- | unknown gene | -
rxn11946_c0: 3-demethylubiquinone-9 3-o-methyltransferase | S-Adenosyl-L-methionine + 2-Octaprenyl-3-methyl-5-hydroxy-6-methoxy-1,4-benzoquinone → S-Adenosyl-homocysteine + Ubiquinone-8 + H+ | cytosol_0 | 2.1.1.64 | unknown gene | -
rxn03893_c0: all trans octaprenyl diphosphate 4 hydroxybenzoate 3 octaprenyltransferase | Farnesylfarnesylgeraniol + 4-Hydroxybenzoate → PPi + 3-Octaprenyl-4-hydroxybenzoate + H+ | cytosol_0 | 2.5.1.-, 2.5.1.39 | unknown gene | -
rxn03393_c0: 3 octaprenyl 4 hydroxybenzoate carboxy lyase | 3-Octaprenyl-4-hydroxybenzoate + H+ → 2-Octaprenylphenol + CO2 | cytosol_0 | 4.1.1.- | unknown gene | -
rxn01258_c0: Chorismate hydroxymutase | Chorismate → Isochorismate | cytosol_0 | 5.4.4.2, 5.4.99.6 | unknown gene | -